AGORA2 Pseudomonas aeruginosa C3719: Arginine and proline metabolism
Organism: Pseudomonas aeruginosa C3719
46 reactions and 82 genes.
Reactions are grouped by the subsystem they have in other AGORA2 strains.

- 1-Pyrroline-4-hydroxy-2-carboxylate + H2O + H+ <=> 2,5-Dioxopentanoate + Ammonium in the cytoplasm. 1-Pyrroline-4-hydroxy-2-carboxylate aminohydrolase (decyclizing) (EC 3.5.4.22), encoded by PACG_RS24145.
- trans-4-hydroxy-L-proline <=> cis-4-Hydroxy-D-proline in the cytoplasm. trans-4-Hydroxy-L-proline 2-epimerase (EC 5.1.1.8), encoded by PACG_RS10930.
- 5-Deoxyadenosine + H2O => 5-deoxyribose + Adenine in the cytoplasm. 5-deoxyadenosine nuclosidase, no gene assigned.
- N(2)-acetyl-L-ornithine + 2-Oxoglutarate <=> 2-acetamido-5-oxopentanoate + L-glutamate in the cytoplasm. acetylornithine transaminase (EC 2.6.1.11), encoded by PACG_RS25800 or WP_003117940.1.
- ATP + L-glutamate => ADP + L-Glutamate 5-phosphate in the cytoplasm. glutamate 5-kinase (EC 2.7.2.11), encoded by PACG_RS33315 or WP_003094756.1.
- L-Glutamate 5-phosphate + H+ + NADPH <=> L-Glutamate 5-semialdehyde + NADP+ + phosphate in the cytoplasm. Glutamate-5-semialdehyde dehydrogenase, reversible (EC 1.2.1.41), encoded by PACG_RS23910.
- 2-Oxocarboxylate + Ornithine <=> L-Glutamate 5-semialdehyde + H+ + L-2-Amino acid in the cytoplasm. L-Ornithine:2-oxo-acid aminotransferase, encoded by WP_003092403.1.
- 2-Oxoglutarate + Ornithine <=> 3,4-Dihydro-2H-Pyrrole-2-carboxylate + L-glutamate + H2O + H+ in the cytoplasm. L-ornithine:2-oxoglutarate aminotransferase, encoded by WP_003092403.1.
- N(2)-acetyl-L-ornithine + L-glutamate <=> N-acetyl-L-glutamate(2-) + Ornithine in the cytoplasm. ornithine transacetylase (EC 2.3.1.35), encoded by PACG_RS34550.
- N-acetyl-L-glutamate(2-) + ATP => N-acetyl-L-gamma-glutamyl phosphate(3-) + ADP in the cytoplasm. acetylglutamate kinase (EC 2.7.2.8), encoded by WP_004347282.1 or PACG_RS29620 or WP_004347282.1 or PACG_RS29620.
- Ornithine => Ammonium + L-proline in the cytoplasm. ornithine cyclodeaminase (EC 4.3.1.12), encoded by WP_003099980.1 or WP_003118294.1 or PACG_RS31660 or PACG_RS23225.
- NADP+ + L-proline <=> 1-Pyrroline-5-carboxylate + 2 H+ + NADPH in the cytoplasm. L-ProlineNADP+ 5-oxidoreductase (EC 1.5.1.2), encoded by WP_003142635.1 or PACG_RS26465.
- NAD+ + L-proline => 1-Pyrroline-5-carboxylate + 2 H+ + NADH in the cytoplasm. L-ProlineNAD+ 5-Oxidoreductase (EC 1.5.1.2, 1.5.99.8), encoded by PACG_RS26465 or WP_003142635.1.
- FAD + L-proline => 1-Pyrroline-5-carboxylate + FADH2 + H+ in the cytoplasm. Proline Dehydrogenase (EC 1.5.-.-, 1.5.99.8), encoded by PACG_RS35640.
- L-proline <=> D-proline in the cytoplasm. proline racemase (EC 5.1.1.4), encoded by PACG_RS10930.
- 2-Oxoglutarate + Ornithine => L-Glutamate 5-semialdehyde + L-glutamate in the cytoplasm. ornithine transaminase (EC 2.6.1.13), encoded by WP_003092403.1.
- S-Adenosyl-L-methionine + H+ => S-Adenosylmethioninamine + CO2 in the cytoplasm. Adenosylmethionine Decarboxylase (EC 4.1.1.50), encoded by PACG_RS25305 or PACG_RS32285.
- Allophanate + H2O + 3 H+ => 2 CO2 + 2 Ammonium in the cytoplasm. allophanate hydrolase (EC 3.5.1.54), encoded by WP_004346512.1 or WP_003116236.1 or WP_003116237.1 or WP_003084819.1 or ((PACG_RS25965 or PACG_RS34020) and (PACG_RS14775 or PACG_RS34015 or PACG_RS25970)).
- 4-Guanidinobutanamide + H2O => 4-Guanidinobutanoate + Ammonium in the cytoplasm. amidase (EC 3.5.1.4), encoded by PACG_RS20895 or PACG_RS21930 or PACG_RS22905.
- 4-Guanidinobutanoate + H2O <=> 4-Aminobutanoate + Urea in the cytoplasm. 4-Guanidinobutanoate amidinohydrolase, encoded by WP_003084657.1 or PACG_RS26245.
- H2O + 2 H+ + Urea => CO2 + 2 Ammonium in the cytoplasm. urease (EC 3.5.1.5), encoded by (unknown gene and PACG_RS31865 and unknown gene) or ((WP_003116119.1 or PACG_RS31740) and PACG_RS31870 and (PACG_RS31735 or WP_003095528.1) and (WP_003095530.1 or PACG_RS31730)) or PACG_RS26970.
- H2O + 2-Phenylacetamide => Ammonium + phenylacetate in the cytoplasm. amidase (EC 3.5.1.4), encoded by PACG_RS21930 or PACG_RS22905 or PACG_RS20895.
- Acetamide + H2O => Acetate + Ammonium in the cytoplasm. amidase (EC 3.5.1.4), encoded by PACG_RS20895 or PACG_RS21930 or PACG_RS22905.
- Acrylamide + H2O => acrylate + Ammonium in the cytoplasm. amidase (EC 3.5.1.4), encoded by PACG_RS21930 or PACG_RS22905 or PACG_RS20895.
- L-arginine + H2O => L-citrulline + Ammonium in the cytoplasm. Arginine deiminase (EC 3.5.3.6), no gene assigned.
- L-arginine + H+ => agmatinium(2+) + CO2 in the cytoplasm. arginine decarboxylase (EC 4.1.1.19), encoded by PACG_RS31990 or WP_003121112.1.
- agmatinium(2+) + H2O => N-Carbamoylputrescine + Ammonium in the cytoplasm. Agmantine deiminase (EC 3.5.3.12), encoded by PACG_RS26975 or WP_003118139.1.
- agmatinium(2+) + H2O => Putrescine + Urea in the cytoplasm. agmatinase (EC 3.5.3.11), encoded by WP_003082966.1 or WP_003104498.1.
- Putrescine + Spermidine <=> trimethylenediaminium + Homospermidine in the cytoplasm. Spermidine:putrescine 4-aminobutyltransferase, encoded by WP_003116143.1.
- L-arginine <=> D-arginine in the cytoplasm. Arginine racemase, encoded by PACG_RS13195 or PACG_RS19195 or PACG_RS30280.
- L-arginine + Succinyl-CoA => CoA + H+ + N2-Succinyl-L-arginine in the cytoplasm. Arginine succinyltransferase (EC 2.3.1.109), encoded by PACG_RS36195 or WP_003117118.1.
- 2 H2O + 2 H+ + N2-Succinyl-L-arginine => CO2 + 2 Ammonium + N2-Succinyl-L-ornithine in the cytoplasm. Succinylarginine dihydrolase (EC 2.6.1.69), encoded by WP_003085956.1 or PACG_RS36205.
- 2-Oxoglutarate + N2-Succinyl-L-ornithine => L-glutamate + N2-Succinyl-L-glutamate 5-semialdehyde in the cytoplasm. Succinylornithine transaminase (EC 2.6.1.81), encoded by PACG_RS36185.
- H2O + NAD+ + N2-Succinyl-L-glutamate 5-semialdehyde => 2 H+ + NADH + N2-Succinyl-L-glutamate in the cytoplasm. Succinylglutamic semialdehyde dehydrogenase (EC 1.2.1.71), encoded by PACG_RS36200.
- H2O + N2-Succinyl-L-glutamate => L-glutamate + Succinate in the cytoplasm. Succinylglutamate desuccinylase (EC 3.5.1.96), encoded by WP_003112605.1 or PACG_RS36215 or PACG_RS36215 or WP_003112605.1.
- ATP + CO2 + Ammonium <=> ADP + Carbamoyl phosphate + 2 H+ in the cytoplasm. Carbamate kinase (EC 2.7.2.2), no gene assigned.
- creatinine + H2O + H+ <=> N-Methylhydantoin + Ammonium in the cytoplasm. Creatinine iminohydrolase, encoded by PACG_RS24100 or PACG_RS24135 or WP_003110510.1.
- 2-Oxoglutarate + erythro-4-hydroxy-L-glutamate(1-) => 4-hydroxy-2-oxoglutarate(2-) + L-glutamate in the cytoplasm. L-Erythro-4-Hydroxyglutamate:2-Oxoglutarate Aminotransferase (EC 2.6.1.1), encoded by PACG_RS29810 or WP_003117623.1 or PACG_RS29115 or PACG_RS36060 or WP_004347642.1 or WP_003104588.1 or PACG_RS12790 or WP_031668461.1.
- 4-hydroxy-2-oxoglutarate(2-) <=> glyoxylate + Pyruvate in the cytoplasm. 2-dehydro-3-deoxy-phosphogluconate aldolase (EC 4.1.2.14), encoded by ((PACG_RS19985 or PACG_RS19770) and (PACG_RS19985 or PACG_RS19770)) or PACG_RS19770 or PACG_RS19985.
- gamma-glutamyl-gamma-butyraldehyde + H2O + NADP+ <=> gamma-glutamyl-gamma aminobutyric acid + 2 H+ + NADPH in the cytoplasm. gamma-glutamyl-gamma aminobutyric acid dehydrogenase (EC 1.2.1.-), encoded by WP_003111187.1 or PACG_RS19705 or PACG_RS20600.
- gamma-glutamyl-gamma-butyraldehyde + H2O + NAD+ <=> gamma-glutamyl-gamma aminobutyric acid + 2 H+ + NADH in the cytoplasm. Gamma-glutamyl-gamma aminobutyric acid dehydrogenase, NAD (EC 1.2.1.-), encoded by WP_003111187.1 or PACG_RS19705 or PACG_RS20600.
- S-Adenosyl-L-methionine + [Myeline basic protein] L-arginine <=> S-Adenosyl-L-homocysteine + H+ + [Myeline basic protein] N(omega)-methyl-L-arginine in the cytoplasm. S-Adenosyl-L-methionine:[myelin-basic-protein]-arginine N-omega methyltransferase, encoded by WP_003113602.1.
- 5-Methylthioadenosine + phosphate => 5-Methylthio-5-deoxy-D-ribose 1-phosphate + Adenine in the cytoplasm. 5-Methylthioadenosine Phosphorylase (EC 2.4.2.28), encoded by WP_004344708.1.
- 5-Methylthio-5-deoxy-D-ribose 1-phosphate <=> 5-Methylthio-5-deoxy-D-ribulose 1-phosphate in the cytoplasm. 5-Methylthioribose-1-Phosphate Isomerase (EC 5.3.1.23), encoded by WP_003091449.1 or PACG_RS19925.
- 5-Methylthio-5-deoxy-D-ribulose 1-phosphate => 2,3-diketo-5-methylthio-1-phosphopentane + H2O in the cytoplasm. 5-Methylthio-5-Deoxy-D-Ribulose 1-Phosphate Dehydratase (EC 4.2.1.109), encoded by PACG_RS12935.
- trans-4-hydroxy-L-proline + FAD <=> L-1-Pyrroline-3-hydroxy-5-carboxylate + FADH2 + H+ in the cytoplasm. Proline dehydrogenase (trans-4-Hydroxy-L-proline) (EC 1.5.99.8), encoded by PACG_RS35640.

Genes: PACG_RS24145, WP_003084657.1, PACG_RS26245, PACG_RS10930, WP_004347282.1, PACG_RS29620, PACG_RS25800, WP_003117940.1, PACG_RS25305, PACG_RS32285, PACG_RS26975, WP_003118139.1, WP_003082966.1, WP_003104498.1, WP_004346512.1, WP_003116236.1, WP_003116237.1, WP_003084819.1, PACG_RS25965, PACG_RS34020, PACG_RS14775, PACG_RS34015, PACG_RS25970, PACG_RS20895, PACG_RS21930, PACG_RS22905, PACG_RS31990, WP_003121112.1, PACG_RS13195, PACG_RS19195, PACG_RS30280, PACG_RS36195, WP_003117118.1, PACG_RS24100, PACG_RS24135, WP_003110510.1, PACG_RS19985, PACG_RS19770, PACG_RS29810, WP_003117623.1, PACG_RS29115, PACG_RS36060, WP_004347642.1, WP_003104588.1, PACG_RS12790, WP_031668461.1, PACG_RS23910, WP_003111187.1, PACG_RS19705, PACG_RS20600, PACG_RS33315, WP_003094756.1, WP_003113602.1, PACG_RS12935, WP_004344708.1, WP_003091449.1, PACG_RS19925, WP_003092403.1, WP_003099980.1, WP_003118294.1, PACG_RS31660, PACG_RS23225, PACG_RS34550, WP_003142635.1, PACG_RS26465, PACG_RS35640, WP_003116143.1, WP_003085956.1, PACG_RS36205, WP_003112605.1, PACG_RS36215, PACG_RS36200, PACG_RS36185, PACG_RS31865, WP_003116119.1, PACG_RS31740, PACG_RS31870, PACG_RS31735, WP_003095528.1, WP_003095530.1, PACG_RS31730, PACG_RS26970